Methylococcus_capsulatus_str._Bath_SEED_model (yw595/SEED): Pyruvate metabolism II: acetyl-CoA, acetogenesis from pyruvate
Organism: Methylococcus capsulatus str. Bath
5 reactions and 7 genes.

1. Acetyl phosphate phosphohydrolase (rxn00227), EC 3.6.1.7
   H2O + Acetylphosphate -> Phosphate + Acetate + 2 H+  (cytosol)
   Genes: peg.1382

2. acetyl-CoA:enzyme N6-(dihydrolipoyl)lysine S-acetyltransferase (rxn01871), EC 2.3.1.12
   Acetyl-CoA + Dihydrolipoamide <-> CoA + S-Acetyldihydrolipoamide  (cytosol)
   Genes: peg.2042

3. 2-(alpha-Hydroxyethyl)thiamine diphosphate:lipoamide (rxn02342), EC 1.2.4.1
   Lipoamide + 2-Hydroxyethyl-ThPP <-> TPP + S-Acetyldihydrolipoamide  (cytosol)
   Genes: peg.2041

4. pyruvate:thiamin diphosphate acetaldehydetransferase (rxn00011), EC 1.2.4.1
   Pyruvate + TPP + H+ -> CO2 + 2-Hydroxyethyl-ThPP  (cytosol)
   Genes: (peg.1585) or (peg.1895) or (peg.2041) or (peg.2213 and peg.2214)

5. rxn00544, EC 4.1.1.1
   TPP + Acetaldehyde <-> 2-Hydroxyethyl-ThPP  (cytosol)
   Genes: peg.1895